Drug metabolism - cytochrome P450 in Loigolactobacillus backii
Subsystem of Lactobacillus backii strain TMW 1.1989 (Tjmoutinho/Lactobacillus), a genome-scale metabolic model of Loigolactobacillus backii. It holds 3 reactions and 3 genes.
The model file names no subsystems; reactions are grouped by the subsystem or pathway that their identifiers have in BiGG, VMH, KEGG or MetaCyc, so a group may be only a fragment of its pathway.

- NAD + 4-Hydroxy-5-phenyltetrahydro-1,3-oxazin-2-one ⇌ NADH + H+ + 5-Phenyl-1,3-oxazinane-2,4-dione in the cytosol. 4-hydroxy-5-phenyltetrahydro-1,3-oxazin-2-one:NAD+ oxidoreductase (EC 1.1.1.1), encoded by 375175_._20_._peg_._1262 or 375175_._20_._peg_._1535 or 375175_._20_._peg_._2008.
- NADH + H+ + Aldophosphamide ⇌ NAD + Alcophosphamide in the cytosol. alcophosphamide:NAD+ oxidoreductase (EC 1.1.1.1), encoded by 375175_._20_._peg_._1262 or 375175_._20_._peg_._1535 or 375175_._20_._peg_._2008.
- NAD + 2-Phenyl-1,3-propanediol monocarbamate ⇌ NADH + H+ + 3-Carbamoyl-2-phenylpropionaldehyde in the cytosol. 2-phenyl-1,3-propanediol monocarbamate:NAD+ oxidoreductase (EC 1.1.1.1), encoded by 375175_._20_._peg_._1262 or 375175_._20_._peg_._1535 or 375175_._20_._peg_._2008.